One subsystem of Model Exported from COBRA Toolbox (hongzhonglu/yeast_GEM_multi_omics_analysis), a genome-scale metabolic model of Saccharomyces cerevisiae S288C: 15 reactions and 20 genes.

reaction | equation | compartment | EC | gene rule | PMID
acetyl-CoA synthetase | acetate + ATP + CoA → acetyl-CoA + AMP + diphosphate | cytoplasm | - | ACS1 [YAL054C] or ACS2 [YLR153C] | -
malate synthase | acetyl-CoA + glyoxylate + H2O → (S)-malate + CoA + H+ | cytoplasm | - | DAL7 [YIR031C] or MLS1 [YNL117W] | -
aldehyde dehydrogenase (acetylaldehyde, NADP) | acetaldehyde + H2O + NADP(+) → acetate + 2 H+ + NADPH | cytoplasm | - | ALD5 [YER073W] or ALD4 [YOR374W] | -
succinyl-CoA:acetate CoA transferase | acetate + succinyl-CoA ⇌ acetyl-CoA + succinate | cytoplasm | - | ACH1 [YBL015W] | -
acetyl-CoA hydrolase | acetyl-CoA + H2O → acetate + CoA + H+ | cytoplasm | - | ACH1 [YBL015W] | -
homocitrate synthase | 2-oxoglutarate + acetyl-CoA + H2O → CoA + H+ + homocitrate | cytoplasm | - | LYS21 [YDL131W] or LYS20 [YDL182W] | -
homocitrate synthase | 2-oxoglutarate + acetyl-CoA + H2O → CoA + H+ + homocitrate | cytoplasm | - | LYS21 [YDL131W] or LYS20 [YDL182W] | -
L-lactaldehyde:NADP+ 1-oxidoreductase | H+ + methylglyoxal + NADPH → (S)-lactaldehyde + NADP(+) | cytoplasm | - | GRE3 [YHR104W] or GRE2 [YOL151W] | -
lactaldehyde dehydrogenase | (S)-lactaldehyde + H2O + NAD → (S)-lactate + 2 H+ + NADH | cytoplasm | - | GRE2 [YOL151W] | -
malate synthase | acetyl-CoA + glyoxylate + H2O → (S)-malate + CoA + H+ | cytoplasm | - | MLS1 [YNL117W] | -
malic enzyme (NADP) | (S)-malate + NADP(+) → CO2 + NADPH + pyruvate | cytoplasm | - | MAE1 [YKL029C] | -
(R)-lactate:ferricytochrome-c 2-oxidoreductase | (R)-lactate + 2 ferricytochrome c → 2 ferrocytochrome c + pyruvate | cytoplasm | - | (DLD1 [YDL174C] and CYC7 [YEL039C]) or (DLD1 [YDL174C] and CYC1 [YJR048W]) or (CYC7 [YEL039C] and DLD3 [YEL071W]) or (DLD3 [YEL071W] and CYC1 [YJR048W]) | -
pyruvate carboxylase | ATP + bicarbonate + pyruvate → ADP + H+ + oxaloacetate + phosphate | cytoplasm | - | PYC2 [YBR218C] or PYC1 [YGL062W] | -
hydroxyacylglutathione hydrolase | (R)-S-lactoylglutathione + H2O → (R)-lactate + glutathione + H+ | cytoplasm | - | GLO2 [YDR272W] | -
lactoylglutathione lyase | glutathione + methylglyoxal → (R)-S-lactoylglutathione | cytoplasm | - | GLO1 [YML004C] | -

Subsystem: Pyruvate metabolism